trehalose degradation II (cytosolic) in an organism or community that the file does not name
Subsystem of filtered-Reactions.tbl (DriesClose/Validation-PaRMMoSaHN), a genome-scale metabolic model of an organism or community that the file does not name. It holds 3 reactions and 1 gene.

- ATP + D-Glucose → H+ + ADP + D-glucose-6-phosphate in the cytosol. ATP:D-glucose 6-phosphotransferase (EC 2.7.1.1, 2.7.1.2), encoded by BCPNCO_13295. KEGG R00299; MetaNetX MNXR100612.
- ATP + beta-D-Glucose → H+ + ADP + beta-D-Glucose 6-phosphate in the cytosol. ATP:beta-D-glucose 6-phosphotransferase (EC 2.7.1.1, 2.7.1.2), encoded by BCPNCO_13295. KEGG R01600; MetaNetX MNXR107081.
- ATP + ALPHA-D-GLUCOSE → H+ + ADP + 6-O-phosphonato-alpha-D-glucopyranose in the cytosol. ATP:alpha-D-glucose 6-phosphotransferase (EC 2.7.1.1, 2.7.1.2), encoded by BCPNCO_13295.